KBase model GCF_000284315.1: Vitamin B6 metabolism
Organism: Leptospirillum ferrooxidans C2-3
5 reactions and 5 genes.
The model file names no subsystems; reactions are grouped by the subsystem or pathway that their identifiers have in BiGG, VMH, KEGG or MetaCyc, so a group may be only a fragment of its pathway.

reaction | equation | compartment | EC | gene rule | PMID
rxn04070_c0: pyridoxine 5'-phosphate synthase | 1-deoxy-D-xylulose5-phosphate + 3-Amino-2-oxopropyl phosphate → 2 H2O + Phosphate + H+ + Pyridoxine phosphate | cytosol | 2.6.99.2 | LFE_RS08075 | -
rxn01331_c0: D-erythrose 4-phosphate:NAD+ oxidoreductase | H2O + NAD + D-Erythrose4-phosphate → NADH + 2 H+ + 4-Phosphoerythronate | cytosol | 1.2.1.72 | LFE_RS00245 | -
rxn03951_c0: NAD-dependent threonine 4-phosphate dehydrogenase | NAD + 4-(Phosphonooxy)-threonine ⇌ NADH + H+ + 2-Amino-3-oxo-4-phosphonooxybutyrate | cytosol | 1.1.1.262 | LFE_RS08885 | -
rxn03446_c0: O-Phospho-4-hydroxy-L-threonine phospho-lyase (adding water) | H2O + 4-(Phosphonooxy)-threonine → Phosphate + 4-Hydroxy-L-threonine | cytosol | 4.2.3.1 | LFE_RS08965 and LFE_RS05790 | -
rxn05144_c0: Pyridoxal 5-phosphate synthase | L-Glutamine + Glyceraldehyde3-phosphate + D-Ribulose5-phosphate → 3 H2O + Phosphate + Pyridoxal phosphate + L-Glutamate + H+ | cytosol | - | - | -

Genes: LFE_RS08075, LFE_RS00245, LFE_RS08885, LFE_RS08965, LFE_RS05790